Galactose metabolism in [Clostridium] sp. CAG:440 (metagenomic species pangenome msp_0845)
Subsystem of Gut microbiome atlas model msp_0845, a genome-scale metabolic model of [Clostridium] sp. CAG:440 (metagenomic species pangenome msp_0845). It holds 3 reactions.
The model file names no subsystems; reactions are grouped by the subsystem or pathway that their identifiers have in BiGG, VMH, KEGG or MetaCyc, so a group may be only a fragment of its pathway.

reaction | equation | compartment | EC | gene rule | PMID
UDPglucose 4-epimerase | UDP-glucose <=> UDP-galactose | cytosol | 5.1.3.2 | - | -
UDP-D-galactopyranose furanomutase | UDP-galactose <=> UDP-D-galacto-1,4-furanose | cytosol | 5.4.99.9 | - | -
ATP:D-tagatose-6-phosphate 1-phosphotransferase | ATP + D-Tagatose 6-phosphate => ADP + D-Tagatose 1,6-biphosphate | cytosol | 2.7.1.11, 2.7.1.144, 2.7.1.145, 2.7.1.56 | - | -